Pathway: Biosynthesis of secondary metabolites - Cupriavidus metallidurans (part 1 of 3)
KEGG pathway rme01110
Organism: Cupriavidus metallidurans (Prokaryotes > Bacteria > Betaproteobacteria > Cupriavidus)
Derived from the reference map by orthology, which does not show that the pathway is active here.
Class: Pathway map

## Valine/isoleucine biosynthesis, pyruvate => valine / 2-oxobutanoate => isoleucine (module M00019, complete in this genome)
1. Pyruvate <=> (S)-2-Acetolactate. (S)-2-Acetolactate + CO2 <=> 2 Pyruvate (R00226, EC 2.2.1.6). Catalysed by acetolactate synthase I/II/III large subunit: ilvI (Rmet_0911), ilvG (Rmet_1620), Rmet_1636, Rmet_1895, Rmet_3896, Rmet_5039; acetolactate synthase I/III small subunit: ilvH (Rmet_0912).
2. (S)-2-Acetolactate <=> 3-Hydroxy-3-methyl-2-oxobutanoic acid (R05071, EC 1.1.1.86). Catalysed by ketol-acid reductoisomerase: ilvC (Rmet_0913).
3. 3-Hydroxy-3-methyl-2-oxobutanoic acid <=> (R)-2,3-Dihydroxy-3-methylbutanoate. (R)-2,3-Dihydroxy-3-methylbutanoate + NADP+ <=> 3-Hydroxy-3-methyl-2-oxobutanoic acid + NADPH + H+ (R04440, EC 1.1.1.86). Catalysed by ketol-acid reductoisomerase: ilvC.
- Alternative to steps 2-3: (S)-2-Acetolactate => (R)-2,3-Dihydroxy-3-methylbutanoate. (R)-2,3-Dihydroxy-3-methylbutanoate + NADP+ <=> (S)-2-Acetolactate + NADPH + H+ (R04439, EC 1.1.1.86). Catalysed by ketol-acid reductoisomerase: ilvC.
4. (R)-2,3-Dihydroxy-3-methylbutanoate <=> 3-Methyl-2-oxobutanoic acid. (R)-2,3-Dihydroxy-3-methylbutanoate <=> 3-Methyl-2-oxobutanoic acid + H2O (R04441, EC 4.2.1.9). Catalysed by dihydroxy-acid dehydratase: ilvD (Rmet_2804), ilvD (Rmet_4585).
5. 3-Methyl-2-oxobutanoic acid <=> L-Valine. L-Valine + 2-Oxoglutarate <=> 3-Methyl-2-oxobutanoic acid + L-Glutamate (R01214, EC 2.6.1.42). Catalysed by branched-chain amino acid aminotransferase: ilvE (Rmet_0493).
6. New starting compound: 2-Oxobutanoate <=> (S)-2-Aceto-2-hydroxybutanoate. Pyruvate + 2-Oxobutanoate <=> (S)-2-Aceto-2-hydroxybutanoate + CO2 (R08648, EC 2.2.1.6). Catalysed by acetolactate synthase I/II/III large subunit: ilvI, ilvG, Rmet_1636, Rmet_1895, Rmet_3896, Rmet_5039; acetolactate synthase I/III small subunit: ilvH.
7. (S)-2-Aceto-2-hydroxybutanoate <=> (R)-3-Hydroxy-3-methyl-2-oxopentanoate (R05069, EC 1.1.1.86). Catalysed by ketol-acid reductoisomerase: ilvC.
8. (R)-3-Hydroxy-3-methyl-2-oxopentanoate <=> (R)-2,3-Dihydroxy-3-methylpentanoate. (R)-2,3-Dihydroxy-3-methylpentanoate + NADP+ <=> (R)-3-Hydroxy-3-methyl-2-oxopentanoate + NADPH + H+ (R05068, EC 1.1.1.86). Catalysed by ketol-acid reductoisomerase: ilvC.
9. (R)-2,3-Dihydroxy-3-methylpentanoate <=> (S)-3-Methyl-2-oxopentanoic acid. (R)-2,3-Dihydroxy-3-methylpentanoate <=> (S)-3-Methyl-2-oxopentanoic acid + H2O (R05070, EC 4.2.1.9). Catalysed by dihydroxy-acid dehydratase: ilvD.
10. (S)-3-Methyl-2-oxopentanoic acid <=> L-Isoleucine. L-Isoleucine + 2-Oxoglutarate <=> (S)-3-Methyl-2-oxopentanoic acid + L-Glutamate (R02199, EC 2.6.1.42). Catalysed by branched-chain amino acid aminotransferase: ilvE.

## Histidine biosynthesis, PRPP => histidine (module M00026, complete in this genome)
1. 5-Phospho-alpha-D-ribose 1-diphosphate <=> 1-(5-Phospho-D-ribosyl)-ATP. 1-(5-Phospho-D-ribosyl)-ATP + Diphosphate <=> ATP + 5-Phospho-alpha-D-ribose 1-diphosphate (R01071, EC 2.4.2.17). Catalysed by ATP phosphoribosyltransferase: hisG (Rmet_3249); ATP phosphoribosyltransferase regulatory subunit: hisZ (Rmet_2097).
2. 1-(5-Phospho-D-ribosyl)-ATP <=> Phosphoribosyl-AMP. 1-(5-Phospho-D-ribosyl)-ATP + H2O <=> Phosphoribosyl-AMP + Diphosphate (R04035, EC 3.6.1.31). Catalysed by phosphoribosyl-ATP pyrophosphohydrolase: hisE (Rmet_3240).
3. Phosphoribosyl-AMP <=> 5-(5-Phospho-D-ribosylaminoformimino)-1-(5-phosphoribosyl)-imidazole-4-carboxamide. Phosphoribosyl-AMP + H2O <=> 5-(5-Phospho-D-ribosylaminoformimino)-1-(5-phosphoribosyl)-imidazole-4-carboxamide (R04037, EC 3.5.4.19). Catalysed by phosphoribosyl-AMP cyclohydrolase: hisI (Rmet_3241).
4. 5-(5-Phospho-D-ribosylaminoformimino)-1-(5-phosphoribosyl)-imidazole-4-carboxamide <=> N-(5'-Phospho-D-1'-ribulosylformimino)-5-amino-1-(5''-phospho-D-ribosyl)-4-imidazolecarboxamide (R04640, EC 5.3.1.16). Catalysed by phosphoribosylformimino-5-aminoimidazole carboxamide ribotide isomerase: hisA (Rmet_3243).
5. N-(5'-Phospho-D-1'-ribulosylformimino)-5-amino-1-(5''-phospho-D-ribosyl)-4-imidazolecarboxamide <=> D-erythro-1-(Imidazol-4-yl)glycerol 3-phosphate. N-(5'-Phospho-D-1'-ribulosylformimino)-5-amino-1-(5''-phospho-D-ribosyl)-4-imidazolecarboxamide + L-Glutamine <=> D-erythro-1-(Imidazol-4-yl)glycerol 3-phosphate + 1-(5'-Phosphoribosyl)-5-amino-4-imidazolecarboxamide + L-Glutamate (R04558, EC 4.3.2.10). Catalysed by imidazole glycerol-phosphate synthase subunit HisF: hisF (Rmet_3242); imidazole glycerol-phosphate synthase subunit HisH: hisH (Rmet_3244).
6. D-erythro-1-(Imidazol-4-yl)glycerol 3-phosphate <=> 3-(Imidazol-4-yl)-2-oxopropyl phosphate. D-erythro-1-(Imidazol-4-yl)glycerol 3-phosphate <=> 3-(Imidazol-4-yl)-2-oxopropyl phosphate + H2O (R03457, EC 4.2.1.19). Catalysed by imidazoleglycerol-phosphate dehydratase: hisB (Rmet_3246).
7. 3-(Imidazol-4-yl)-2-oxopropyl phosphate <=> L-Histidinol phosphate. L-Histidinol phosphate + 2-Oxoglutarate <=> 3-(Imidazol-4-yl)-2-oxopropyl phosphate + L-Glutamate (R03243, EC 2.6.1.9). Catalysed by histidinol-phosphate aminotransferase: hisC1 (Rmet_0717), hisC (Rmet_3247).
8. L-Histidinol phosphate <=> L-Histidinol. L-Histidinol phosphate + H2O <=> L-Histidinol + Orthophosphate (R03013, EC 3.1.3.15). Catalysed by histidinol-phosphatase: serB2 (Rmet_2913).
9. L-Histidinol <=> L-Histidinal. L-Histidinol + NAD+ <=> L-Histidinal + NADH + H+ (R03012, EC 1.1.1.23). Catalysed by histidinol dehydrogenase: hisD (Rmet_3248).
10. L-Histidinal <=> L-Histidine. L-Histidinal + H2O + NAD+ <=> L-Histidine + NADH + H+ (R01163, EC 1.1.1.23). Catalysed by histidinol dehydrogenase: hisD.

## Heme biosynthesis, plants and bacteria, glutamate => heme (module M00121, complete in this genome)
1. L-Glutamate <=> L-Glutamyl-tRNA(Glu). tRNA(Glu) + L-Glutamate + ATP <=> L-Glutamyl-tRNA(Glu) + Diphosphate + AMP (R05578, EC 6.1.1.17). Catalysed by glutamyl-tRNA synthetase: gltX (Rmet_2140).
2. L-Glutamyl-tRNA(Glu) <=> (S)-4-Amino-5-oxopentanoate. L-Glutamyl-tRNA(Glu) + NADPH + H+ <=> (S)-4-Amino-5-oxopentanoate + tRNA(Glu) + NADP+ (R04109, EC 1.2.1.70). Catalysed by glutamyl-tRNA reductase: hemA (Rmet_3200).
3. (S)-4-Amino-5-oxopentanoate <=> 5-Aminolevulinate. 5-Aminolevulinate <=> (S)-4-Amino-5-oxopentanoate (R02272, EC 5.4.3.8). Catalysed by glutamate-1-semialdehyde 2,1-aminomutase: hemL (Rmet_0667).
4. 5-Aminolevulinate <=> Porphobilinogen. 2 5-Aminolevulinate <=> Porphobilinogen + 2 H2O (R00036, EC 4.2.1.24). Catalysed by porphobilinogen synthase: hemB (Rmet_3286).
5. Porphobilinogen <=> Hydroxymethylbilane. 4 Porphobilinogen + H2O <=> Hydroxymethylbilane + 4 Ammonia (R00084, EC 2.5.1.61). Catalysed by hydroxymethylbilane synthase: hemC (Rmet_2749).
6. Hydroxymethylbilane <=> Uroporphyrinogen III. Hydroxymethylbilane <=> Uroporphyrinogen III + H2O (R03165, EC 4.2.1.75). Catalysed by uroporphyrinogen III methyltransferase / synthase: hemDX (Rmet_2748).
7. Uroporphyrinogen III <=> Coproporphyrinogen III. Uroporphyrinogen III <=> Coproporphyrinogen III + 4 CO2 (R03197, EC 4.1.1.37). Catalysed by uroporphyrinogen decarboxylase: hemE (Rmet_3491).
8. Coproporphyrinogen III <=> Protoporphyrinogen IX. Coproporphyrinogen III + Oxygen <=> Protoporphyrinogen IX + 2 CO2 + 2 H2O (R03220, EC 1.3.3.3). Catalysed by coproporphyrinogen III oxidase: hemF (Rmet_0783). Alternatively: Coproporphyrinogen III + 2 S-Adenosyl-L-methionine <=> Protoporphyrinogen IX + 2 CO2 + 2 L-Methionine + 2 5'-Deoxyadenosine (R06895, EC 1.3.98.3). Catalysed by oxygen-independent coproporphyrinogen III oxidase: hemN (Rmet_3474).
9. Protoporphyrinogen IX => Protoporphyrin. Protoporphyrinogen IX + 3 Acceptor <=> Protoporphyrin + 3 Reduced acceptor (R12605, EC 1.3.99.-). Catalysed by protoporphyrinogen IX oxidase: Rmet_2969.
10. Protoporphyrin <=> Heme. Protoporphyrin + Fe2+ <=> Heme + 2 H+ (R00310, EC 4.98.1.1). Catalysed by protoporphyrin/coproporphyrin ferrochelatase: hemH (Rmet_1001).

## Riboflavin biosynthesis, plants and bacteria, GTP => riboflavin/FMN/FAD (module M00125, complete in this genome)
1. GTP <=> 2,5-Diamino-6-(5-phospho-D-ribosylamino)pyrimidin-4(3H)-one. GTP + 4 H2O <=> Formate + 2,5-Diamino-6-(5-phospho-D-ribosylamino)pyrimidin-4(3H)-one + 2 Orthophosphate (R00425, EC 3.5.4.25). Catalysed by GTP cyclohydrolase II: ribA (Rmet_0194); 3,4-dihydroxy 2-butanone 4-phosphate synthase / GTP cyclohydrolase II: ribBA (Rmet_2693).
2. 2,5-Diamino-6-(5-phospho-D-ribosylamino)pyrimidin-4(3H)-one <=> 5-Amino-6-(5'-phosphoribosylamino)uracil. 2,5-Diamino-6-(5-phospho-D-ribosylamino)pyrimidin-4(3H)-one + H2O <=> 5-Amino-6-(5'-phosphoribosylamino)uracil + Ammonia (R03459, EC 3.5.4.26). Catalysed by diaminohydroxyphosphoribosylaminopyrimidine deaminase / 5-amino-6-(5-phosphoribosylamino)uracil reductase: ribD (Rmet_2688).
3. 5-Amino-6-(5'-phosphoribosylamino)uracil <=> 5-Amino-6-(5'-phospho-D-ribitylamino)uracil. 5-Amino-6-(5'-phospho-D-ribitylamino)uracil + NADP+ <=> 5-Amino-6-(5'-phosphoribosylamino)uracil + NADPH + H+ (R03458, EC 1.1.1.193). Catalysed by diaminohydroxyphosphoribosylaminopyrimidine deaminase / 5-amino-6-(5-phosphoribosylamino)uracil reductase: ribD.
4. 5-Amino-6-(5'-phospho-D-ribitylamino)uracil <=> 5-Amino-6-(1-D-ribitylamino)uracil. 5-Amino-6-(5'-phospho-D-ribitylamino)uracil + H2O <=> 5-Amino-6-(1-D-ribitylamino)uracil + Orthophosphate (R07280, EC 3.1.3.104). Catalysed by FMN hydrolase / 5-amino-6-(5-phospho-D-ribitylamino)uracil phosphatase: Rmet_5775.
5. New starting compound: D-Ribulose 5-phosphate <=> L-3,4-Dihydroxybutan-2-one 4-phosphate. D-Ribulose 5-phosphate <=> L-3,4-Dihydroxybutan-2-one 4-phosphate + Formate (R07281, EC 4.1.99.12). Catalysed by 3,4-dihydroxy 2-butanone 4-phosphate synthase: ribB (Rmet_4758); 3,4-dihydroxy 2-butanone 4-phosphate synthase / GTP cyclohydrolase II: ribBA.
6. 5-Amino-6-(1-D-ribitylamino)uracil + L-3,4-Dihydroxybutan-2-one 4-phosphate <=> 6,7-Dimethyl-8-(D-ribityl)lumazine. 5-Amino-6-(1-D-ribitylamino)uracil + L-3,4-Dihydroxybutan-2-one 4-phosphate <=> 6,7-Dimethyl-8-(D-ribityl)lumazine + 2 H2O + Orthophosphate (R04457, EC 2.5.1.78). Catalysed by 6,7-dimethyl-8-ribityllumazine synthase: ribE (Rmet_2694).
7. 6,7-Dimethyl-8-(D-ribityl)lumazine <=> Riboflavin. 2 6,7-Dimethyl-8-(D-ribityl)lumazine <=> Riboflavin + 5-Amino-6-(1-D-ribitylamino)uracil (R00066, EC 2.5.1.9). Catalysed by riboflavin synthase: ribC (Rmet_2689).
8. Riboflavin <=> FMN. ATP + Riboflavin <=> ADP + FMN (R00549, EC 2.7.1.26). Catalysed by riboflavin kinase / FMN adenylyltransferase: ribF (Rmet_2884).
9. FMN <=> FAD. ATP + FMN <=> Diphosphate + FAD (R00161, EC 2.7.7.2). Catalysed by riboflavin kinase / FMN adenylyltransferase: ribF.

## Ubiquinone biosynthesis, O2-independent, prokaryotes, chorismate (+ polyprenyl-PP) => ubiquinol (module M00989, complete in this genome)
1. Chorismate <=> 4-Hydroxybenzoate. 4-Hydroxybenzoate + Pyruvate <=> Chorismate (R01302, EC 4.1.3.40). Catalysed by chorismate lyase: ubiC (Rmet_3058).
2. 4-Hydroxybenzoate + all-trans-Polyprenyl diphosphate <=> 4-Hydroxy-3-polyprenylbenzoate. all-trans-Polyprenyl diphosphate + 4-Hydroxybenzoate <=> 4-Hydroxy-3-polyprenylbenzoate + Diphosphate (R05000, EC 2.5.1.39). Catalysed by 4-hydroxybenzoate polyprenyltransferase: ubiA (Rmet_2939).
3. 4-Hydroxy-3-polyprenylbenzoate <=> 2-Polyprenylphenol. 2-Polyprenylphenol + CO2 <=> 4-Hydroxy-3-polyprenylbenzoate (R04985, EC 4.1.1.98). Catalysed by 4-hydroxy-3-polyprenylbenzoate decarboxylase: ubiD (Rmet_2698); flavin prenyltransferase: ubiX (Rmet_3205).
4. 2-Polyprenylphenol <=> 2-Polyprenyl-6-hydroxyphenol. 2-Polyprenylphenol + Prephenate + Acceptor <=> 2-Polyprenyl-6-hydroxyphenol + Phenylpyruvate + CO2 + Reduced acceptor (R13439, EC 1.97.1.15). Catalysed by 2-(all-trans-polyprenyl)phenol 6-hydroxylase (prephenate) UbiU: protease (Rmet_4940); 2-(all-trans-polyprenyl)phenol 6-hydroxylase (prephenate) UbiV: protease (Rmet_4939).
5. 2-Polyprenyl-6-hydroxyphenol <=> 2-Polyprenyl-6-methoxyphenol. 2-Polyprenyl-6-hydroxyphenol + S-Adenosyl-L-methionine <=> 2-Polyprenyl-6-methoxyphenol + S-Adenosyl-L-homocysteine (R08769, EC 2.1.1.222). Catalysed by 2-polyprenyl-6-hydroxyphenyl methylase / 3-demethylubiquinone-9 3-methyltransferase: ubiG (Rmet_0711).
6. 2-Polyprenyl-6-methoxyphenol <=> 2-Methoxy-6-all-trans-polyprenyl-1,4-benzoquinol. 2-Polyprenyl-6-methoxyphenol + Prephenate + Acceptor <=> 2-Methoxy-6-all-trans-polyprenyl-1,4-benzoquinol + Phenylpyruvate + CO2 + Reduced acceptor (R13440, EC 1.97.1.15). Catalysed by 2-(all-trans-polyprenyl)phenol 6-hydroxylase (prephenate) UbiU: protease; 2-(all-trans-polyprenyl)phenol 6-hydroxylase (prephenate) UbiV: protease.
7. 2-Methoxy-6-all-trans-polyprenyl-1,4-benzoquinol <=> 5-Methoxy-2-methyl-3-(all-trans-polyprenyl)benzene-1,4-diol. S-Adenosyl-L-methionine + 2-Methoxy-6-all-trans-polyprenyl-1,4-benzoquinol <=> S-Adenosyl-L-homocysteine + 5-Methoxy-2-methyl-3-(all-trans-polyprenyl)benzene-1,4-diol (R09737, EC 2.1.1.201). Catalysed by demethylmenaquinone methyltransferase / 2-methoxy-6-polyprenyl-1,4-benzoquinol methylase: ubiE (Rmet_0371).
8. 5-Methoxy-2-methyl-3-(all-trans-polyprenyl)benzene-1,4-diol <=> 3-Demethylubiquinol. 5-Methoxy-2-methyl-3-(all-trans-polyprenyl)benzene-1,4-diol + Prephenate + Acceptor <=> 3-Demethylubiquinol + Phenylpyruvate + CO2 + Reduced acceptor (R13441, EC 1.97.1.15). Catalysed by 2-(all-trans-polyprenyl)phenol 6-hydroxylase (prephenate) UbiU: protease; 2-(all-trans-polyprenyl)phenol 6-hydroxylase (prephenate) UbiV: protease.
9. 3-Demethylubiquinol <=> Ubiquinol. S-Adenosyl-L-methionine + 3-Demethylubiquinol <=> S-Adenosyl-L-homocysteine + Ubiquinol (R12657, EC 2.1.1.64). Catalysed by 2-polyprenyl-6-hydroxyphenyl methylase / 3-demethylubiquinone-9 3-methyltransferase: ubiG.

## Shikimate pathway, phosphoenolpyruvate + erythrose-4P => chorismate (module M00022, complete in this genome)
1. Phosphoenolpyruvate + D-Erythrose 4-phosphate <=> 2-Dehydro-3-deoxy-D-arabino-heptonate 7-phosphate. Phosphoenolpyruvate + D-Erythrose 4-phosphate + H2O <=> 2-Dehydro-3-deoxy-D-arabino-heptonate 7-phosphate + Orthophosphate (R01826, EC 2.5.1.54). Catalysed by 3-deoxy-7-phosphoheptulonate synthase: aroG (Rmet_0989), aroG (Rmet_1681).
2. 2-Dehydro-3-deoxy-D-arabino-heptonate 7-phosphate <=> 3-Dehydroquinate. 2-Dehydro-3-deoxy-D-arabino-heptonate 7-phosphate <=> 3-Dehydroquinate + Orthophosphate (R03083, EC 4.2.3.4). Catalysed by 3-dehydroquinate synthase: aroB (Rmet_3266).
3. 3-Dehydroquinate <=> 3-Dehydroshikimate. 3-Dehydroquinate <=> 3-Dehydroshikimate + H2O (R03084, EC 4.2.1.10). Catalysed by 3-dehydroquinate dehydratase II: aroQ (Rmet_3063).
4. 3-Dehydroshikimate <=> Shikimate. Shikimate + NADP+ <=> 3-Dehydroshikimate + NADPH + H+ (R02413, EC 1.1.1.25). Catalysed by shikimate dehydrogenase: aroE (Rmet_3054).
5. Shikimate <=> Shikimate 3-phosphate. ATP + Shikimate <=> ADP + Shikimate 3-phosphate (R02412, EC 2.7.1.71). Catalysed by shikimate kinase: aroK (Rmet_3267), aroK (Rmet_4010).
6. Shikimate 3-phosphate <=> 5-O-(1-Carboxyvinyl)-3-phosphoshikimate. Phosphoenolpyruvate + Shikimate 3-phosphate <=> Orthophosphate + 5-O-(1-Carboxyvinyl)-3-phosphoshikimate (R03460, EC 2.5.1.19). Catalysed by 3-phosphoshikimate 1-carboxyvinyltransferase: aroA (Rmet_0719).
7. 5-O-(1-Carboxyvinyl)-3-phosphoshikimate <=> Chorismate. 5-O-(1-Carboxyvinyl)-3-phosphoshikimate <=> Chorismate + Orthophosphate (R01714, EC 4.2.3.5). Catalysed by chorismate synthase: aroC (Rmet_1138).

## Tryptophan biosynthesis, chorismate => tryptophan (module M00023, complete in this genome)
1. Chorismate <=> Anthranilate. Chorismate + Ammonia <=> Anthranilate + Pyruvate + H2O (R00985, EC 4.1.3.27). Catalysed by anthranilate synthase component I: trpE (Rmet_3178); anthranilate synthase component II: trpG (Rmet_3179). Alternatively: Chorismate + L-Glutamine <=> Anthranilate + Pyruvate + L-Glutamate (R00986, EC 4.1.3.27). Catalysed by anthranilate synthase component I: trpE; anthranilate synthase component II: trpG.
2. Anthranilate <=> N-(5-Phospho-D-ribosyl)anthranilate. N-(5-Phospho-D-ribosyl)anthranilate + Diphosphate <=> Anthranilate + 5-Phospho-alpha-D-ribose 1-diphosphate (R01073, EC 2.4.2.18). Catalysed by anthranilate phosphoribosyltransferase: trpD (Rmet_3180).
3. N-(5-Phospho-D-ribosyl)anthranilate <=> 1-(2-Carboxyphenylamino)-1-deoxy-D-ribulose 5-phosphate (R03509, EC 5.3.1.24). Catalysed by phosphoribosylanthranilate isomerase: trpF (Rmet_2468).
4. 1-(2-Carboxyphenylamino)-1-deoxy-D-ribulose 5-phosphate <=> Indoleglycerol phosphate. 1-(2-Carboxyphenylamino)-1-deoxy-D-ribulose 5-phosphate <=> Indoleglycerol phosphate + CO2 + H2O (R03508, EC 4.1.1.48). Catalysed by indole-3-glycerol phosphate synthase: trpC (Rmet_3181).
5. Indoleglycerol phosphate <=> L-Tryptophan. L-Serine + Indoleglycerol phosphate <=> L-Tryptophan + D-Glyceraldehyde 3-phosphate + H2O (R02722, EC 4.2.1.20). Catalysed by tryptophan synthase alpha chain: trpA (Rmet_2465); tryptophan synthase beta chain: trpB (Rmet_2467).

## Glyoxylate cycle (module M00012, complete in this genome)
1. Acetyl-CoA + Oxaloacetate <=> Citrate. Citrate + CoA <=> Acetyl-CoA + H2O + Oxaloacetate (R00351, EC 2.3.3.1, 2.3.3.5). Catalysed by citrate synthase: gltA (Rmet_2481), citA (Rmet_4268), Rmet_4946, Rmet_5380; 2-methylcitrate synthase: prpC (Rmet_1586).
2. Citrate <=> cis-Aconitate. Citrate <=> cis-Aconitate + H2O (R01325, EC 4.2.1.3). Catalysed by aconitate hydratase 2 / 2-methylisocitrate dehydratase: acnB (Rmet_5296); aconitate hydratase A / 2-methylisocitrate dehydratase: acnA2 (Rmet_2492), acnA3 (Rmet_4240).
3. cis-Aconitate <=> Isocitrate. Isocitrate <=> cis-Aconitate + H2O (R01900, EC 4.2.1.3). Catalysed by aconitate hydratase 2 / 2-methylisocitrate dehydratase: acnB; aconitate hydratase A / 2-methylisocitrate dehydratase: acnA2, acnA3.
4. Isocitrate <=> Glyoxylate. Isocitrate <=> Succinate + Glyoxylate (R00479, EC 4.1.3.1). Catalysed by isocitrate/methylisocitrate lyase: aceA (Rmet_1385), aceA (Rmet_4737).
5. Acetyl-CoA + Glyoxylate <=> (S)-Malate. (S)-Malate + CoA <=> Acetyl-CoA + H2O + Glyoxylate (R00472, EC 2.3.3.9). Catalysed by malate synthase: aceB (Rmet_1390).
6. (S)-Malate <=> Oxaloacetate. (S)-Malate + NAD+ <=> Oxaloacetate + NADH + H+ (R00342, EC 1.1.1.37). Catalysed by malate dehydrogenase: mdh (Rmet_2489).

## Threonine biosynthesis, aspartate => homoserine => threonine (module M00018, complete in this genome)
1. L-Aspartate <=> 4-Phospho-L-aspartate. ATP + L-Aspartate <=> ADP + 4-Phospho-L-aspartate (R00480, EC 2.7.2.4). Catalysed by aspartate kinase: lysC (Rmet_1089).
2. 4-Phospho-L-aspartate <=> L-Aspartate 4-semialdehyde. L-Aspartate 4-semialdehyde + Orthophosphate + NADP+ <=> 4-Phospho-L-aspartate + NADPH + H+ (R02291, EC 1.2.1.11). Catalysed by aspartate-semialdehyde dehydrogenase: asd (Rmet_2471).
3. L-Aspartate 4-semialdehyde <=> L-Homoserine. L-Homoserine + NAD+ <=> L-Aspartate 4-semialdehyde + NADH + H+ (R01773, EC 1.1.1.3). Catalysed by homoserine dehydrogenase: thrA (Rmet_1966). Alternatively: L-Homoserine + NADP+ <=> L-Aspartate 4-semialdehyde + NADPH + H+ (R01775, EC 1.1.1.3). Catalysed by homoserine dehydrogenase: thrA.
4. L-Homoserine <=> O-Phospho-L-homoserine. ATP + L-Homoserine <=> ADP + O-Phospho-L-homoserine (R01771, EC 2.7.1.39). Catalysed by homoserine kinase type II: thrB (Rmet_2627).
5. O-Phospho-L-homoserine <=> L-Threonine. O-Phospho-L-homoserine + H2O <=> L-Threonine + Orthophosphate (R01466, EC 4.2.3.1). Catalysed by threonine synthase: thrC (Rmet_1965).

## Leucine biosynthesis, 2-oxoisovalerate => 2-oxoisocaproate (module M00432, complete in this genome)
1. 3-Methyl-2-oxobutanoic acid + Acetyl-CoA <=> alpha-Isopropylmalate. alpha-Isopropylmalate + CoA <=> Acetyl-CoA + 3-Methyl-2-oxobutanoic acid + H2O (R01213, EC 2.3.3.13). Catalysed by 2-isopropylmalate synthase: leuA (Rmet_0918), leuA1 (Rmet_5887).
2. alpha-Isopropylmalate <=> (2R,3S)-3-Isopropylmalate. alpha-Isopropylmalate <=> 2-Isopropylmaleate + H2O (R03968, EC 4.2.1.33). Catalysed by 3-isopropylmalate/(R)-2-methylmalate dehydratase large subunit: leuC (Rmet_0200), leuC (Rmet_2475), leuC (Rmet_4273), leuC (Rmet_5868); 3-isopropylmalate/(R)-2-methylmalate dehydratase small subunit: leuD (Rmet_0201), leuD (Rmet_2473), leuD (Rmet_4274), leuD (Rmet_5867). Then: (2R,3S)-3-Isopropylmalate <=> 2-Isopropylmaleate + H2O (R04001, EC 4.2.1.33). Catalysed by 3-isopropylmalate/(R)-2-methylmalate dehydratase large subunit: leuC; 3-isopropylmalate/(R)-2-methylmalate dehydratase small subunit: leuD.
3. (2R,3S)-3-Isopropylmalate => 4-Methyl-2-oxopentanoate. (2R,3S)-3-Isopropylmalate + NAD+ <=> (2S)-2-Isopropyl-3-oxosuccinate + NADH + H+ (R04426, EC 1.1.1.85). Catalysed by 3-isopropylmalate dehydrogenase: leuB (Rmet_2472). Then: 4-Methyl-2-oxopentanoate + CO2 <=> (2S)-2-Isopropyl-3-oxosuccinate (R01652). Non-enzymatic.

## dTDP-L-Rha biosynthesis, Glc-1P => dTDP-L-Rha (module M00793, complete in this genome)
1. D-Glucose 1-phosphate <=> dTDP-glucose. dTTP + D-Glucose 1-phosphate <=> Diphosphate + dTDP-glucose (R02328, EC 2.7.7.24). Catalysed by glucose-1-phosphate thymidylyltransferase: rfbA (Rmet_2733).
2. dTDP-glucose <=> dTDP-4-oxo-6-deoxy-D-glucose. dTDP-glucose <=> dTDP-4-oxo-6-deoxy-D-glucose + H2O (R06513, EC 4.2.1.46). Catalysed by dTDP-glucose 4,6-dehydratase: rfbB (Rmet_2735).
3. dTDP-4-oxo-6-deoxy-D-glucose <=> dTDP-4-dehydro-beta-L-rhamnose (R06514, EC 5.1.3.13). Catalysed by dTDP-4-dehydrorhamnose 3,5-epimerase: rfbC (Rmet_2732).
4. dTDP-4-dehydro-beta-L-rhamnose <=> dTDP-L-rhamnose. dTDP-L-rhamnose + NADP+ <=> dTDP-4-dehydro-beta-L-rhamnose + NADPH + H+ (R02777, EC 1.1.1.133). Catalysed by dTDP-4-dehydrorhamnose reductase: rfbD (Rmet_2734).

## Phenylalanine biosynthesis, chorismate => phenylpyruvate => phenylalanine (module M00024, complete in this genome)
1. Chorismate <=> Prephenate (R01715, EC 5.4.99.5). Catalysed by chorismate mutase / prephenate dehydratase: pheA (Rmet_0716).
2. Prephenate <=> Phenylpyruvate. Prephenate <=> Phenylpyruvate + H2O + CO2 (R01373, EC 4.2.1.51). Catalysed by chorismate mutase / prephenate dehydratase: pheA.
3. Phenylpyruvate <=> L-Phenylalanine. L-Phenylalanine + 2-Oxoglutarate <=> Phenylpyruvate + L-Glutamate (R00694, EC 2.6.1.57, 2.6.1.9). Catalysed by histidinol-phosphate aminotransferase: hisC1, hisC; aromatic-amino-acid transaminase: tyrB (Rmet_1018), tyrB (Rmet_4927).

## Cysteine biosynthesis, serine => cysteine (module M00021, complete in this genome)
1. L-Serine <=> O-Acetyl-L-serine. L-Serine + Acetyl-CoA <=> O-Acetyl-L-serine + CoA (R00586, EC 2.3.1.30). Catalysed by serine O-acetyltransferase: cysE (Rmet_1080).
2. O-Acetyl-L-serine + Hydrogen sulfide <=> L-Cysteine. O-Acetyl-L-serine + Hydrogen sulfide <=> L-Cysteine + Acetate (R00897, EC 2.5.1.47). Catalysed by cysteine synthase: cysK (Rmet_3819).

## Photorespiration (module M00532, partly present)
1. D-Ribulose 1,5-bisphosphate <=> 2-Phosphoglycolate + 3-Phospho-D-glycerate. D-Ribulose 1,5-bisphosphate + Oxygen <=> 3-Phospho-D-glycerate + 2-Phosphoglycolate (R03140, EC 4.1.1.39). Catalysed by ribulose-bisphosphate carboxylase large chain: cbbL (Rmet_1501); ribulose-bisphosphate carboxylase small chain: cbbS (Rmet_1500).
2. 2-Phosphoglycolate <=> Glycolate. 2-Phosphoglycolate + H2O <=> Glycolate + Orthophosphate (R01334, EC 3.1.3.18). Catalysed by phosphoglycolate phosphatase: cbbZ1 (Rmet_1514), gph (Rmet_2438), cbbZ2 (Rmet_3177).
3. Glycolate + Oxygen <=> Glyoxylate + Hydrogen peroxide (R00475, EC 1.1.3.15). Catalysed by glycolate dehydrogenase FAD-linked subunit: glcD (Rmet_2926); glycolate dehydrogenase FAD-binding subunit: glcE (Rmet_2928); glycolate dehydrogenase iron-sulfur subunit: glcF (Rmet_2929).
4. Hydrogen peroxide <=> Oxygen. 2 Hydrogen peroxide <=> Oxygen + 2 H2O (R00009, EC 1.11.1.6). Catalysed by catalase: katA (Rmet_5599).
5. From the product of step 3: Glyoxylate + L-Glutamate <=> 2-Oxoglutarate + Glycine. Glycine + 2-Oxoglutarate <=> Glyoxylate + L-Glutamate (R00372, EC 2.6.1.44, 2.6.1.-). Catalysed by alanine-glyoxylate transaminase / serine-glyoxylate transaminase / serine-pyruvate transaminase: sgaA (Rmet_5630); 2-aminoadipate transaminase: Rmet_2513, Rmet_5576.
- Alternative to step 5: Glyoxylate => Glycine. L-Alanine + Glyoxylate <=> Pyruvate + Glycine (R00369, EC 2.6.1.44, 2.6.1.-). Catalysed by alanine-glyoxylate transaminase / serine-glyoxylate transaminase / serine-pyruvate transaminase: sgaA; 2-aminoadipate transaminase: Rmet_2513, Rmet_5576.
6. Glycine <=> L-Serine. 5,10-Methylenetetrahydrofolate + Glycine + H2O <=> Tetrahydrofolate + L-Serine (R00945, EC 2.1.2.1). Catalysed by glycine hydroxymethyltransferase: glyA (Rmet_2680).
7. L-Serine + Glyoxylate <=> Hydroxypyruvate + Glycine (R00588, EC 2.6.1.45). Catalysed by alanine-glyoxylate transaminase / serine-glyoxylate transaminase / serine-pyruvate transaminase: sgaA.
8. Hydroxypyruvate <=> D-Glycerate. D-Glycerate + NAD+ <=> Hydroxypyruvate + NADH + H+ (R01388, EC 1.1.1.81). Catalysed by glyoxylate/hydroxypyruvate/2-ketogluconate reductase: tiaE (Rmet_2446); glyoxylate/hydroxypyruvate reductase: ycdW (Rmet_0118). Alternatively: D-Glycerate + NADP+ <=> Hydroxypyruvate + NADPH + H+ (R01392, EC 1.1.1.79, 1.1.1.81). Catalysed by glyoxylate/hydroxypyruvate/2-ketogluconate reductase: tiaE; glyoxylate/hydroxypyruvate reductase: ycdW.
9. D-Glycerate <=> 3-Phospho-D-glycerate. Reaction R01514. No gene is listed for this step.
10. From the product of step 7: Glycine <=> Ammonia. Glycine + Tetrahydrofolate + NAD+ <=> 5,10-Methylenetetrahydrofolate + Ammonia + CO2 + NADH + H+ (R01221, EC 1.4.1.27). Catalysed by glycine cleavage system P protein (glycine dehydrogenase): gcvP (Rmet_3482); dihydrolipoyl dehydrogenase: lpdA (Rmet_1199), odhL (Rmet_2048), Rmet_2398, lpdA2 (Rmet_4216), lpdA (Rmet_4888); glycine cleavage system T protein (aminomethyltransferase): gcvT (Rmet_3480); glycine cleavage system H protein: gcvH (Rmet_3481).

## Ubiquinone biosynthesis, prokaryotes, chorismate (+ polyprenyl-PP) => ubiquinol (module M00117, partly present)
1. Chorismate <=> 4-Hydroxybenzoate. Reaction R01302 (ubiC), as in step 1 of module M00989.
2. 4-Hydroxybenzoate + all-trans-Polyprenyl diphosphate <=> 4-Hydroxy-3-polyprenylbenzoate. Reaction R05000 (ubiA), as in step 2 of module M00989.
3. 4-Hydroxy-3-polyprenylbenzoate <=> 2-Polyprenylphenol. Reaction R04985 (ubiD, ubiX), as in step 3 of module M00989.
4. 2-Polyprenylphenol <=> 2-Polyprenyl-6-hydroxyphenol. Reaction R08768. No gene is listed for this step.
5. 2-Polyprenyl-6-hydroxyphenol <=> 2-Polyprenyl-6-methoxyphenol. Reaction R08769 (ubiG), as in step 5 of module M00989.
6. 2-Polyprenyl-6-methoxyphenol <=> 2-Methoxy-6-all-trans-polyprenyl-1,4-benzoquinol. 2-Polyprenyl-6-methoxyphenol + Oxygen <=> 2-Methoxy-6-all-trans-polyprenyl-1,4-benzoquinol + H2O (R12658, EC 1.14.13.-). Catalysed by 2-octaprenyl-6-methoxyphenol hydroxylase: ubiH (Rmet_0430).
7. 2-Methoxy-6-all-trans-polyprenyl-1,4-benzoquinol <=> 5-Methoxy-2-methyl-3-(all-trans-polyprenyl)benzene-1,4-diol. Reaction R09737 (ubiE), as in step 7 of module M00989.
8. 5-Methoxy-2-methyl-3-(all-trans-polyprenyl)benzene-1,4-diol <=> 3-Demethylubiquinol. 5-Methoxy-2-methyl-3-(all-trans-polyprenyl)benzene-1,4-diol + Reduced acceptor + Oxygen <=> 3-Demethylubiquinol + Acceptor + H2O (R12067, EC 1.14.99.60). Catalysed by 3-demethoxyubiquinol 3-hydroxylase: Rmet_3138.
9. 3-Demethylubiquinol <=> Ubiquinol. Reaction R12657 (ubiG), as in step 9 of module M00989.

## C5 isoprenoid biosynthesis, non-mevalonate pathway (module M00096, partly present)
1. D-Glyceraldehyde 3-phosphate + Pyruvate <=> 1-Deoxy-D-xylulose 5-phosphate. Pyruvate + D-Glyceraldehyde 3-phosphate <=> 1-Deoxy-D-xylulose 5-phosphate + CO2 (R05636, EC 2.2.1.7). Catalysed by 1-deoxy-D-xylulose-5-phosphate synthase: dxs (Rmet_2615).
2. 1-Deoxy-D-xylulose 5-phosphate <=> 2-C-Methyl-D-erythritol 4-phosphate. 2-C-Methyl-D-erythritol 4-phosphate + NADP+ <=> 1-Deoxy-D-xylulose 5-phosphate + NADPH + H+ (R05688, EC 1.1.1.267). Catalysed by 1-deoxy-D-xylulose-5-phosphate reductoisomerase: dxr (Rmet_1441).
3. 2-C-Methyl-D-erythritol 4-phosphate <=> 4-(Cytidine 5'-diphospho)-2-C-methyl-D-erythritol. 2-C-Methyl-D-erythritol 4-phosphate + CTP <=> 4-(Cytidine 5'-diphospho)-2-C-methyl-D-erythritol + Diphosphate (R05633, EC 2.7.7.60). Catalysed by 2-C-methyl-D-erythritol 4-phosphate cytidylyltransferase: ispD (Rmet_1954).
4. 4-(Cytidine 5'-diphospho)-2-C-methyl-D-erythritol <=> 2-Phospho-4-(cytidine 5'-diphospho)-2-C-methyl-D-erythritol. 4-(Cytidine 5'-diphospho)-2-C-methyl-D-erythritol + ATP <=> 2-Phospho-4-(cytidine 5'-diphospho)-2-C-methyl-D-erythritol + ADP (R05634, EC 2.7.1.148). Catalysed by 4-diphosphocytidyl-2-C-methyl-D-erythritol kinase: ispE (Rmet_0290).
